One subsystem of SRR9220197.asm1 (Gibbons-Lab/2021_microbiome_course_data), a genome-scale metabolic model of an organism or community that the file does not name: 19 reactions and 11 genes.
The model file names no subsystems; reactions are grouped by the subsystem or pathway that their identifiers have in BiGG, VMH, KEGG or MetaCyc, so a group may be only a fragment of its pathway.

reaction | equation | compartment | EC | gene rule | PMID
Acetylornithine deacetylase | N2-Acetyl-L-ornithine + H2O => Acetate + L Ornithine | cytosol | 3.5.1.14, 3.5.1.16 | k141_62_205 | -
N6 acetyl LL 2 6 diaminoheptanedioate amidohydrolase | N6 Acetyl LL 2 6 diaminopimelate + H2O <=> LL-2,6-Diaminoheptanedioate + Acetate | cytosol | - | - | -
Ornithine carbamoyltransferase | Carbamoyl phosphate + L Ornithine <=> L-Citrulline + H+ + Phosphate | cytosol | 2.1.3.3 | k141_21_56 | -
Ornithine transacetylase | N2-Acetyl-L-ornithine + L-Glutamate <=> N-Acetyl-L-glutamate + L Ornithine | cytosol | 2.3.1.35 | k141_21_53 | -
Tetrahydrodipicolinate acetyltransferase | Acetyl-CoA + H2O + 2,3,4,5-Tetrahydrodipicolinate <=> N Acetyl L 2 amino 6 oxopimelate + CoA | cytosol | 2.3.1.-, 2.3.1.89 | - | -
Acetyl L L diaminopimelate aminotransferase | N Acetyl L 2 amino 6 oxopimelate + L-Glutamate => N6 Acetyl LL 2 6 diaminopimelate + 2-Oxoglutarate | cytosol | - | k141_58_19 | -
Dihydroxy acid dehydratase  2 3 dihydroxy 3 methylpentanoate | (R)-2,3-Dihydroxy-3-methylpentanoate => R 2 Oxo 3 methylpentanoate + H2O | cytosol | - | k141_21_485 | -
Isoleucine dehydrogenase | H2O + L-Isoleucine + NAD+ <=> R 2 Oxo 3 methylpentanoate + H+ + NADH + Ammonium | cytosol | 1.4.1.20, 1.4.1.9 | - | -
3 hydroxyisobutyryl CoA hydrolase | H2O + S 3 Hydroxyisobutyryl CoA C25H38N7O18P3S => 3-Hydroxy-2-methylpropanoate + CoA + 2 H+ | cytosol | 3.1.2.4 | - | -
Imidazole glycerol 3 phosphate synthase | L-Glutamine + 5-[(5-phospho-1-deoxyribulos-1-ylamino)methylideneamino]-1-(5-phosphoribosyl)imidazole-4-carboxamide => 5-Amino-1-(5-Phospho-D-ribosyl)imidazole-4-carboxamide + D-erythro-1-(Imidazol-4-yl)glycerol 3-phosphate + L-Glutamate + H+ | cytosol | 2.4.2.-, 4.1.3.- | k141_21_106 or (k141_21_106 and k141_49_156) | -
Imidazoleglycerol phosphate dehydratase | D-erythro-1-(Imidazol-4-yl)glycerol 3-phosphate => H2O + 3-(Imidazol-4-yl)-2-oxopropyl phosphate | cytosol | 4.2.1.19 | k141_49_158 | -
L methionine R oxide reductase  trdrd | L methionine R oxide + Reduced thioredoxin => H2O + L-Methionine + Oxidized thioredoxin | cytosol | - | - | -
L methionine S oxide reductase  trdrd | L Methionine S oxide + Reduced thioredoxin => H2O + L-Methionine + Oxidized thioredoxin | cytosol | 1.8.4.13, 1.8.4.14 | - | -
Methylmalonate semialdehyde dehydrogenase  acylating | CoA + S Methylmalonate semialdehyde + NAD+ => CO2 + NADH + Propanoyl-CoA | cytosol | - | - | -
Phosphoribosyl AMP cyclohydrolase | H2O + 1-(5-Phosphoribosyl)-AMP => 1-(5-Phosphoribosyl)-5-[(5-phosphoribosylamino)methylideneamino]imidazole-4-carboxamide | cytosol | 3.5.4.19 | k141_21_107 | -
Sulfinoalanine decarboxylase | L-Cysteate + H+ => CO2 + Taurine | cytosol | 4.1.1.15, 4.1.1.29 | - | -
O succinylhomoserine lyase  methanethiol | Methanethiol + O-Succinyl-L-homoserine => H+ + L-Methionine + Succinate | cytosol | 4.2.99.9 | k141_64_3 | -
Tryptophanase  L cysteine | L-Cysteine + H2O => Hydrogen sulfide + Ammonium + Pyruvate | cytosol | 4.4.1.1, 4.4.1.28, 4.4.1.8 | k141_21_552 | -
2 keto 4 methylthiobutyrate transamination | 2-keto-4-methylthiobutyrate + L-Aspartate => L-Methionine + Oxaloacetate | cytosol | - | k141_58_19 | -

Genes: k141_62_205, k141_58_19, k141_21_485, k141_21_106, k141_49_156, k141_49_158, k141_21_56, k141_21_53, k141_21_107, k141_64_3, k141_21_552

Subsystem: Amino acids and related molecules